Cardiolipin Biosynthesis CL(13:0/16:0/18:2(9Z,11Z)/25:0) (SMP0269435)

Organism: Mus musculus
Category: Metabolite Pathway / Metabolic

Summary
Cardiolipin (CL) is an important component of the inner mitochondrial membrane where it constitutes about 20% of the total lipid composition. It is essential for the optimal function of numerous enzymes that are involved in mitochondrial energy metabolism (Wikipedia). Cardiolipin biosynthesis occurs mainly in the mitochondria, but there also exists an alternative synthesis route for CDP-diacylglycerol that takes place in the endoplasmic reticulum. This second route may supplement this pathway. All membrane-localized enzymes are coloured dark green in the image. First, dihydroxyacetone phosphate (or glycerone phosphate) from glycolysis is used by the cytosolic enzyme glycerol-3-phosphate dehydrogenase [NAD(+)] to synthesize sn-glycerol 3-phosphate. Second, the mitochondrial outer membrane enzyme glycerol-3-phosphate acyltransferase esterifies an acyl-group to the sn-1 position of sn-glycerol 3-phosphate to form 1-acyl-sn-glycerol 3-phosphate (lysophosphatidic acid or LPA). Third, the enzyme 1-acyl-sn-glycerol-3-phosphate acyltransferase converts LPA into phosphatidic acid (PA or 1,2-diacyl-sn-glycerol 3-phosphate) by esterifying an acyl-group to the sn-2 position of the glycerol backbone. PA is then transferred to the inner mitochondrial membrane to continue cardiolipin synthesis. Fourth, magnesium-dependent phosphatidate cytidylyltransferase catalyzes the conversion of PA into CDP-diacylglycerol. Fifth, CDP-diacylglycerol--glycerol-3-phosphate 3-phosphatidyltransferase synthesizes phosphatidylglycerophosphate (PGP). Sixth, phosphatidylglycerophosphatase and protein-tyrosine phosphatase dephosphorylates PGP to form phosphatidylglycerol (PG). Last, cardiolipin synthase catalyzes the synthesis of cardiolipin by transferring a phosphatidyl group from a second CDP-diacylglycerol to PG. It requires a divalent metal cation cofactor.

References
PMID 3027100, PMID 3755721, PMID 3015943, PMID 1721057, PMID 16682971, PMID 16141072